One subsystem of AGORA 1.03 Clostridium botulinum Bf, a genome-scale metabolic model of Clostridium botulinum Bf: 11 reactions and 11 genes.

1. Aconitase, EC 4.2.1.3
   Citrate <-> Isocitrate  (cytosol)
   Genes: 445336.4.peg.64

2. aconitase (half-reaction B, Isocitrate hydro-lyase), EC 4.2.1.3
   cis-Aconitate + H2O <-> Isocitrate  (cytosol)
   Genes: g.1519.peg.3482

3. aconitase (half-reaction A, Citrate hydro-lyase), EC 4.2.1.3
   Citrate <-> cis-Aconitate + H2O  (cytosol)
   Genes: g.1519.peg.3482

4. fumarate reductase
   Fumarate + Menaquinol 8 -> Menaquinone 8 + Succinate  (cytosol)

5. fumarate reductase
   Fumarate + Ubiquinol-8 -> Ubiquinone-8 + Succinate  (cytosol)

6. Fumarase, EC 4.2.1.2
   Fumarate + H2O <-> (S)-malate(2-)  (cytosol)
   Genes: 445336.4.peg.665 or 445336.4.peg.666

7. Malate Dehydrogenase, EC 1.1.1.299, 1.1.1.37
   (S)-malate(2-) + NAD+ <-> H+ + NADH + Oxaloacetate  (cytosol)
   Genes: 445336.4.peg.1441

8. ITP oxaloacetate carboxy lyase adding ITP phosphoenolpyruvate forming, irreversible
   ITP(3-) + Oxaloacetate -> CO2 + IDP(3-) + Phosphoenolpyruvate  (cytosol)
   Genes: g.1519.peg.936

9. phosphoenolpyruvate carboxykinase
   ATP + Oxaloacetate <-> ADP + CO2 + Phosphoenolpyruvate  (cytosol)
   Genes: 445336.4.peg.1748

10. malic enzyme (NAD), EC 1.1.1.38, 1.1.1.39
   (S)-malate(2-) + NAD+ -> CO2 + NADH + pyruvate  (cytosol)
   Genes: g.1519.peg.3352

11. 2-oxoglutarate synthase (rev)
   CO2 + Reduced ferredoxin + Succinyl-CoA <-> 2-Oxoglutarate + CoA + Oxidized ferredoxin + H+  (cytosol)
   Genes: 445336.4.peg.684 or 445336.4.peg.685 or 445336.4.peg.686

Subsystem: Citric acid cycle